2-methylcitrate cycle I in an organism or community that the file does not name
Subsystem of GCA_036503815.1 (dienerlab/2026_strain_course), a genome-scale metabolic model of an organism or community that the file does not name. It holds 8 reactions and 8 genes.

- Methylisocitrate <-> Pyruvate + Succinate in the cytosol. (2S,3R)-3-hydroxybutane-1,2,3-tricarboxylate pyruvate-lyase (succinate-forming) (EC 4.1.3.30), encoded by AP027764_1_3482 or AP027764_1_4249. KEGG R00409; MetaNetX MNXR101415.
- 2-Methylcitrate <-> Pyruvate + Succinate in the cytosol. methyisocitrate lyase, mitochondrial (EC 4.1.3.30), encoded by AP027764_1_3482 or AP027764_1_4249.
- ATP + CoA + Propionate -> PPi + H+ + AMP + Propionyl-CoA in the cytosol. Propanoate:CoA ligase (AMP-forming) (EC 6.2.1.17), encoded by AP027764_1_3479 or AP027764_1_4193. KEGG R00925; MetaNetX MNXR106753.
- H2O + Oxaloacetate + Propionyl-CoA -> H+ + CoA + 2-Methylcitrate in the cytosol. propanoyl-CoA:oxaloacetate C-propanoyltransferase (thioester-hydrolysing, 1-carboxyethyl-forming) (EC 2.3.3.5), encoded by AP027764_1_3481. KEGG R00931; MetaNetX MNXR101417.
- 2-Methylcitrate <-> H2O + cis-2-Methylaconitate in the cytosol. 2-Hydroxybutane-1,2,3-tricarboxylate hydro-lyase (EC 4.2.1.79), encoded by AP027764_1_3480. KEGG R04424; MetaNetX MNXR101413.
- Methylisocitrate <-> H2O + cis-2-Methylaconitate in the cytosol. (2S,3R)-3-Hydroxybutane-1,2,3-tricarboxylate hydro-lyase (EC 4.2.1.99), encoded by AP027764_1_2567 or AP027764_1_3704. KEGG R04425; MetaNetX MNXR101580.
- ATP + Propionate -> PPi + Propionyladenylate in the cytosol. ATP:propanoate adenylyltransferase (EC 6.2.1.17), encoded by AP027764_1_3479 or AP027764_1_4193. KEGG R01354; MetaNetX MNXR106947.
- CoA + Propionyladenylate -> H+ + AMP + Propionyl-CoA in the cytosol. Propionyladenylate:CoA propionyltransferase (EC 6.2.1.17), encoded by AP027764_1_3479 or AP027764_1_4193. KEGG R00926; MetaNetX MNXR106754.